A KEGG organism pathway
Organism: Sphingobacterium sp. 21 (Prokaryotes > Bacteria > Bacteroidota > Sphingobacterium)
Projected from a reference pathway through KEGG orthologs, so not all of it need apply to this organism.

Genes
  Sph21_0030: outer membrane efflux protein [K12340]
  Sph21_0888: outer membrane efflux protein [K12340]
  Sph21_1232: outer membrane efflux protein [K12340]
  Sph21_1674: outer membrane efflux protein [K12340]
  Sph21_1697: outer membrane efflux protein [K12340]
  Sph21_1758: outer membrane efflux protein [K12340]
  Sph21_3416: outer membrane efflux protein [K12340]
  Sph21_3601: putative outer membrane protein [K12340]
  Sph21_3634: outer membrane efflux protein [K12340]
  Sph21_4057: outer membrane efflux protein [K12340]
  Sph21_4138: outer membrane efflux protein [K12340]
  Sph21_4635: outer membrane efflux protein [K12340]
  Sph21_4864: outer membrane efflux protein [K12340]
  Sph21_2971: protein-export membrane protein SecD [K12257]
  Sph21_2400: preprotein translocase, SecE subunit [K03073]
  Sph21_0751: preprotein translocase, SecG subunit [K03075]
  Sph21_1735: preprotein translocase, SecY subunit [K03076]
  Sph21_4005: preprotein translocase, YajC subunit [K03210]
  Sph21_3520: Membrane protein oxaA [K03217]
  Sph21_0674: Protein translocase subunit secA [K03070; EC 7.4.2.8]
  Sph21_5185: signal recognition particle-docking protein FtsY [K03110]
  Sph21_1442: signal recognition particle protein [K03106; EC 3.6.5.4]
  Sph21_1145: twin-arginine translocation protein, TatA/E family subunit [K03116]
  Sph21_2075: Sec-independent protein translocase protein tatA/E-like protein [K03116]
  Sph21_2540: Sec-independent protein translocase protein tatA/E-like protein [K03116]
  Sph21_0014: Sec-independent protein translocase, TatC subunit [K03118]

The pathway described above: Bacterial secretion system - Sphingobacterium sp. 21
KEGG pathway shg03070
Class: Environmental Information Processing > Membrane transport
